sucrose biosynthesis I (from photosynthesis) in an organism or community that the file does not name
Subsystem of output_pathwaytools_LF82 (PaulineGHG/aucomana), a genome-scale metabolic model of an organism or community that the file does not name. It holds 5 reactions and 8 genes.

reaction | equation | compartment | EC | gene rule | PMID
Fructose-bisphosphate aldolase | β-D-fructose 1,6-bisphosphate <=> glycerone phosphate + D-glyceraldehyde 3-phosphate | cytosol | - | (LF82_0623) or (LF82_538) | -
glyceraldehyde-3-phosphate dehydrogenase c | D-glyceraldehyde 3-phosphate + phosphate + NAD+ <=> H+ + 3-phospho-D-glyceroyl phosphate + NADH | cytosol | - | (LF82_0802) or (LF82_0801) | -
Phosphoglycerate kinase | 3-phospho-D-glycerate + ATP <=> 3-phospho-D-glyceroyl phosphate + ADP | cytosol | - | LF82_1630 | -
Fructose-1,6-bisphosphatase class II glpX | β-D-fructose 1,6-bisphosphate + H2O => phosphate + β-D-fructofuranose 6-phosphate | cytosol | - | (LF82_0625) or (LF82_0874) | -
glucose-6-phosphate isomerase | D-glucopyranose 6-phosphate <=> β-D-fructofuranose 6-phosphate | cytosol | - | LF82_1629 | -